yeast_1 (YeastsModels): Glutamine Metabolism
Organism: Saccharomyces cerevisiae
4 reactions.

reaction | equation | compartment | EC | gene rule | PMID
anthranilate synthase | chorismate + L-Glutamine <-> Anthranilate + L-Glutamate + H+ + Pyruvate | cytoplasm | 4.1.3.27 | - | 8001582
glutamine-fructose-6-phosphate transaminase | D-Fructose 6-phosphate + L-Glutamine <-> D-Glucosamine 6-phosphate + L-Glutamate | cytoplasm | 2.6.1.16 | - | 2656689
glutamine synthetase | ATP + L-Glutamate + Ammonium <-> ADP + L-Glutamine + H+ + Phosphate | cytoplasm | 6.3.1.2 | - | 9611819
glutaminase | L-Glutamine + H2O <-> L-Glutamate + Ammonium | cytoplasm | - | - | 3309138